# Cardiolipin Biosynthesis CL(15:0/i-16:0/i-17:0/21:0) (SMP0205296)

Organism: Homo sapiens
Category: Metabolic

## Summary
Cardiolipin (CL) is an important component of the inner mitochondrial membrane where it constitutes about 20% of the total lipid composition. It is essential for the optimal function of numerous enzymes that are involved in mitochondrial energy metabolism (Wikipedia). Cardiolipin biosynthesis occurs mainly in the mitochondria, but there also exists an alternative synthesis route for CDP-diacylglycerol that takes place in the endoplasmic reticulum. This second route may supplement this pathway. All membrane-localized enzymes are coloured dark green in the image. First, dihydroxyacetone phosphate (or glycerone phosphate) from glycolysis is used by the cytosolic enzyme glycerol-3-phosphate dehydrogenase [NAD(+)] to synthesize sn-glycerol 3-phosphate. Second, the mitochondrial outer membrane enzyme glycerol-3-phosphate acyltransferase esterifies an acyl-group to the sn-1 position of sn-glycerol 3-phosphate to form 1-acyl-sn-glycerol 3-phosphate (lysophosphatidic acid or LPA). Third, the enzyme 1-acyl-sn-glycerol-3-phosphate acyltransferase converts LPA into phosphatidic acid (PA or 1,2-diacyl-sn-glycerol 3-phosphate) by esterifying an acyl-group to the sn-2 position of the glycerol backbone. PA is then transferred to the inner mitochondrial membrane to continue cardiolipin synthesis. Fourth, magnesium-dependent phosphatidate cytidylyltransferase catalyzes the conversion of PA into CDP-diacylglycerol. Fifth, CDP-diacylglycerol--glycerol-3-phosphate 3-phosphatidyltransferase synthesizes phosphatidylglycerophosphate (PGP). Sixth, phosphatidylglycerophosphatase and protein-tyrosine phosphatase dephosphorylates PGP to form phosphatidylglycerol (PG). Last, cardiolipin synthase catalyzes the synthesis of cardiolipin by transferring a phosphatidyl group from a second CDP-diacylglycerol to PG. It requires a divalent metal cation cofactor.

## References
PMID 16678169, PMID 21173190, PMID 22409430, PMID 18238778, PMID 16460752, PMID 24549054, PMID 7772607, PMID 14702039, PMID 17974005